formaldehyde assimilation I (serine pathway) in an organism or community that the file does not name
Subsystem of output_orthofinder_from_HS (PaulineGHG/aucomana), a genome-scale metabolic model of an organism or community that the file does not name. It holds 6 reactions and 10 genes.

reaction | equation | compartment | EC | gene rule | PMID
GKI-RXN: glycerate kinase | D-glycerate + ATP -> H+ + 2-phospho-D-glycerate + ADP | cytosol | - | (c0628) or (c3879) | -
2PGADEHYDRAT-RXN: phosphopyruvate hydratase | 2-phospho-D-glycerate <-> H2O + phosphoenolpyruvate | cytosol | - | c3344 | -
PEPCARBOX-RXN: phosphoenolpyruvate carboxylase | phosphoenolpyruvate + hydrogencarbonate -> phosphate + oxaloacetate | cytosol | - | c4915 | -
MALATE-DEH-RXN: malate dehydrogenase (oxaloacetate-decarboxylating) | (S)-malate + NAD+ <-> oxaloacetate + NADH + H+ | cytosol | - | (c3991) or (c0885) or (c1912) | -
RXN-15513: 2,3-bisphosphoglycerate-dependent phosphoglycerate mutase | 2-phospho-D-glycerate <-> 3-phospho-D-glycerate | cytosol | - | (c4438) or (c0831) | -
GLYOHMETRANS-RXN: serine hydroxymethyltransferase | L-serine + a tetrahydrofolate <-> a 5,10-methylenetetrahydrofolate + glycine + H2O | cytosol | - | c3073 | -